Model Exported from COBRA Toolbox (emilpaulitz/PCM): MetaCyc:pentose phosphate pathway (non-oxidative branch) I
Organism: an organism or community that the file does not name
3 reactions and 16 genes.

1. D-Ribulose-5-phosphate 3-epimerase (R01529), EC 5.1.3.1
   Ribulose 5-phosphate <-> Xylulose 5-phosphate  (chloroplast)
   Genes: LOC122019811 or LOC122025521 or lcl_NC_056002.1_prot_XP_042433286.1_474 or lcl_NC_056003.1_prot_XP_042440266.1_616

2. D-Fructose 6-phosphate:D-glyceraldehyde-3-phosphate glycolaldehyde transferase (R01067), EC 2.2.1.1
   D-Fructose 6-phosphate + Glyceraldehyde 3-phosphate <-> 2 H+, proton + Xylulose 5-phosphate + Erythrose 4-phosphate  (chloroplast)
   Genes: LOC122009226 or LOC122015827 or LOC122031681 or LOC122031844 or LOC122034215 or LOC122034272 or lcl_NC_056000.1_prot_XP_042421239.1_3759 or lcl_NC_056001.1_prot_XP_042428816.1_3598 or lcl_NC_056006.1_prot_XP_042446714.1_25 or lcl_NC_056007.1_prot_XP_042449296.1_24

3. sedoheptulose-7-phosphate:D-glyceraldehyde-3-phosphate glyceronetransferase (R08575), EC 2.2.1.2
   2 H+, proton + Glyceraldehyde 3-phosphate + Sedoheptulose 7-phosphate <-> D-Fructose 6-phosphate + Erythrose 4-phosphate  (chloroplast)
   Genes: LOC121992456 or LOC121996412

Genes: LOC122009226, LOC122015827, LOC122031681, LOC122031844, LOC122034215, LOC122034272, lcl_NC_056000.1_prot_XP_042421239.1_3759, lcl_NC_056001.1_prot_XP_042428816.1_3598, lcl_NC_056006.1_prot_XP_042446714.1_25, lcl_NC_056007.1_prot_XP_042449296.1_24, LOC122019811, LOC122025521, lcl_NC_056002.1_prot_XP_042433286.1_474, lcl_NC_056003.1_prot_XP_042440266.1_616, LOC121992456, LOC121996412